1719.86 (emmamglass/PATHGENN): Peptidoglycan biosynthesis
Organism: Corynebacterium pseudotuberculosis
8 reactions and 10 genes.
The model file names no subsystems; reactions are grouped by the subsystem or pathway that their identifiers have in BiGG, VMH, KEGG or MetaCyc, so a group may be only a fragment of its pathway.
Gene identifiers with a prefix, such as thu:AC731_011185, appear to be sequence matches in KEGG and can belong to other species.

reaction | equation | compartment | EC | gene rule | PMID
rxn03140_c: Udp-N-Acetylmuramoyl-L-Alanyl-D-Glutamyl-L-Lysine:Alanyl-D-Alanine Ligase (Adp-Forming) | UDP-N-acetylmuramoyl-L-alanyl-D-glutamyl-L-lysine + ATP + Ala-Ala <-> UDP-N-acetylmuramoyl-L-alanyl-D-glutamyl-L-lysyl-D-alanyl-D-alanine + ADP + Phosphate + H+ | cytosol | 6.3.2.10 | thu:AC731_011185 or hmo:HM1_1592 or cpl:Cp3995_1436 | -
rxn03901_c: Undecaprenyl-diphosphate phosphohydrolase | Bactoprenyl diphosphate + H2O -> Undecaprenylphosphate + Phosphate + 2 H+ | cytosol | 3.6.1.27 | dhd:Dhaf_3600 or pbj:VN24_02440 or cpl:Cp3995_2019 or cpl:Cp3995_1075 | -
rxn03903_c: Udpmurac(Oyl-L-Ala-D-Gamma-Glu-L-Lys-D-Ala-D-Ala):Undecaprenyl-Phosphate Phospho-N-Acetylmuramoyl-Pentapeptide-Transferase | UDPMurAc(oyl-L-Ala-D-gamma-Glu-L-Lys-D-Ala-D-Ala) + Undecaprenylphosphate <-> MurAc(oyl-L-Ala-D-gamma-Glu-L-Lys-D-Ala-D-Ala)-diphospho- undecaprenol + UMP | cytosol | 2.7.8.13 | cpl:Cp3995_1435 | -
rxn03904_c: Udp-N-Acetylmuramoyl-L-Alanyl-Gamma-D-Glutamyl-Meso-2,6-Diaminopimeloyl-D-Alanyl-D-Alanine:Undecaprenyl-Phosphate Phospho-N-Acetylmuramoyl-Pentapeptide-Transferase | Undecaprenylphosphate + UDP-N-acetylmuramoyl-L-alanyl-D-glutamyl-6-carboxy-L-lysyl-D-alanyl- D-alanine <-> UMP + Undecaprenyl-diphospho-N-acetylmuramoyl-L-alanyl-D-glutamyl-meso-2-6-diaminopimeloyl-D-alanyl-D-alanine | cytosol | 2.7.8.13 | cpl:Cp3995_1435 | -
rxn03408_c: Udp-N-Acetyl-D-Glucosamine:Undecaprenyl-Diphospho-N-Acetylmuramoyl-L-Alanyl-Gamma-D-Glutamyl-Meso-2,6-Diaminopimeloyl-D-Alanyl-D-Alanine 4-Beta-N-Acetylglucosaminlytransferase | Undecaprenyl-diphospho-N-acetylmuramoyl-L-alanyl-D-glutamyl-meso-2-6-diaminopimeloyl-D-alanyl-D-alanine + UDP-N-acetylglucosamine <-> Undecaprenyl-diphospho-N-acetylmuramoyl--N-acetylglucosamine-L-ala-D-glu-meso-2-6-diaminopimeloyl-D-ala-D-ala + UDP | cytosol | 2.4.1.227 | lxy:O159_16300 or cpl:Cp3995_1432 | -
rxn03933_c: Udp-N-Acetyl-D-Glucosamine:N-Acetyl-Alpha-D-Muramyl(Oyl-L-Ala-Gamma-D-Glu-L-Lys-D-Ala-D-Ala)-Diphosphoundecaprenol 4-Beta-N-Acetylglucosaminlytransferase | MurAc(oyl-L-Ala-D-gamma-Glu-L-Lys-D-Ala-D-Ala)-diphospho- undecaprenol + UDP-N-acetylglucosamine <-> Undecaprenyl-diphospho-N-acetylmuramoyl-(N-acetylglucosamine)-L-alanyl-gamma-D-glutamyl-L-lysyl-D-alanyl-D-alanine + UDP | cytosol | 2.4.1.227 | lxy:O159_16300 or cpl:Cp3995_1432 | -
rxn02010_c: UDP-N-acetylmuramoyl-L-alanyl-D-glutamate:L-lysine ligase | ATP + L-Lysine + UDP-N-acetylmuramoyl-L-alanyl-D-glutamate -> UDP-N-acetylmuramoyl-L-alanyl-gamma-D-glutamyl-L-lysine + ADP + Phosphate + H+ | cytosol | 6.3.2.7 | - | -
rxn03141_c: UDP-N-acetylmuramoyl-L-alanyl-D-glutamyl-L-lysine:alanyl-D-alanine | UDP-N-acetylmuramoyl-L-alanyl-gamma-D-glutamyl-L-lysine + ATP + Ala-Ala -> UDPMurAc(oyl-L-Ala-D-gamma-Glu-L-Lys-D-Ala-D-Ala) + ADP + Phosphate + H+ | cytosol | 6.3.2.10 | - | -

Genes: thu:AC731_011185, hmo:HM1_1592, cpl:Cp3995_1436, lxy:O159_16300, cpl:Cp3995_1432, dhd:Dhaf_3600, pbj:VN24_02440, cpl:Cp3995_2019, cpl:Cp3995_1075, cpl:Cp3995_1435